SRR22360817_bin.7 (ParkinsonLab/Chicken_microbiome): stearate biosynthesis II (bacteria and plants)
Organism: an organism or community that the file does not name
21 reactions and 2 genes.

reaction | equation | compartment | EC | gene rule | PMID
Butyryl-[acyl-carrier protein]:malonyl-CoA C-acyltransferase(decarboxylating, oxoacyl- and enoyl-reducing) | H+ + NADH + But-2-enoyl-[acyl-carrier protein] → NAD + Butyryl-ACP | cytosol | 1.3.1.9 | k141_24995_684_1568 | -
butyryl-[acyl-carrier protein]:malonyl-[acyl-carrier-protein] C-acyltransferase (decarboxylating) | H+ + Butyryl-ACP + Malonyl-acyl-carrierprotein- → CO2 + ACP + 3-Oxohexanoyl-[acp] | cytosol | 2.3.1.180 | k141_104231_92_1042 | -
Tetradecanoyl-[acyl-carrier protein]:malonyl-CoA C-acyltransferase(decarboxylating, oxoacyl- and enoyl-reducing) | H+ + NADH + (2E)-Tetradecenoyl-[acp] → NAD + Myristoyl-ACP | cytosol | 1.3.1.9 | k141_24995_684_1568 | -
Tetradecanoyl-[acyl-carrier protein]:malonyl-[acyl-carrier-protein] C-acyltransferase (decarboxylating) | H+ + Myristoyl-ACP + Malonyl-acyl-carrierprotein- → CO2 + ACP + 3-oxohexadecanoyl-acp | cytosol | 2.3.1.180 | k141_104231_92_1042 | -
Dodecanoyl-[acyl-carrier protein]:malonyl-CoA C-acyltransferase(decarboxylating, oxoacyl- and enoyl-reducing) | H+ + NADH + (2E)-Dodecenoyl-[acp] → NAD + Dodecanoyl-ACP | cytosol | 1.3.1.9 | k141_24995_684_1568 | -
dodecanoyl-[acyl-carrier-protein]:malonyl-[acyl-carrier-protein] C-acyltransferase (decarboxylating) | H+ + Dodecanoyl-ACP + Malonyl-acyl-carrierprotein- → CO2 + ACP + 3-oxotetradecanoyl-acp | cytosol | 2.3.1.180 | k141_104231_92_1042 | -
Octanoyl-[acyl-carrier protein]:malonyl-CoA C-acyltransferase(decarboxylating, oxoacyl- and enoyl-reducing) | H+ + NADH + (2E)-Octenoyl-[acp] → NAD + Octanoyl-ACP | cytosol | 1.3.1.9 | k141_24995_684_1568 | -
Octanoyl-[acyl-carrier protein]:malonyl-[acyl-carrier-protein] C-acyltransferase (decarboxylating) | H+ + Octanoyl-ACP + Malonyl-acyl-carrierprotein- → CO2 + 3-oxodecanoyl-acp + ACP | cytosol | 2.3.1.180 | k141_104231_92_1042 | -
Hexanoyl-[acyl-carrier protein]:malonyl-CoA C-acyltransferase(decarboxylating, oxoacyl- and enoyl-reducing) | H+ + NADH + (2E)-Hexenoyl-[acp] → NAD + Hexanoyl-ACP | cytosol | 1.3.1.9 | k141_24995_684_1568 | -
hexanoyl-[acyl-carrier protein]:malonyl-[acyl-carrier-protein] C-acyltransferase (decarboxylating) | H+ + Hexanoyl-ACP + Malonyl-acyl-carrierprotein- → CO2 + ACP + 3-oxooctanoyl-acp | cytosol | 2.3.1.180 | k141_104231_92_1042 | -
Decanoyl-[acyl-carrier protein]:malonyl-CoA C-acyltransferase(decarboxylating, oxoacyl- and enoyl-reducing) | H+ + NADH + (2E)-Decenoyl-[acp] → NAD + Decanoyl-ACP | cytosol | 1.3.1.9 | k141_24995_684_1568 | -
Decanoyl-[acyl-carrier protein]:malonyl-[acyl-carrier-protein] C-acyltransferase (decarboxylating) | H+ + Decanoyl-ACP + Malonyl-acyl-carrierprotein- → CO2 + ACP + 3-oxododecanoyl-acp | cytosol | 2.3.1.180 | k141_104231_92_1042 | -
Hexadecanoyl-[acyl-carrier protein]:malonyl-CoA C-acyltransferase(decarboxylating, oxoacyl- and enoyl-reducing) | H+ + NADH + (2E)-Hexadecenoyl-[acp] → NAD + hexadecanoyl-acp | cytosol | 1.3.1.9 | k141_24995_684_1568 | -
Acyl-[acyl-carrier-protein]:malonyl-[acyl-carrier-protein] C-acyltransferase (decarboxylating) | H+ + Malonyl-acyl-carrierprotein- + Acetyl-ACP → CO2 + ACP + Acetoacetyl-ACP | cytosol | 2.3.1.180 | k141_104231_92_1042 | -
acyl-[acyl-carrier-protein]:NAD+ oxidoreductase | H+ + NADH + trans-2,3-Dehydroacyl-[acyl-carrier protein] → NAD + Acyl-[acyl-carrier protein] | cytosol | 1.3.1.9 | k141_24995_684_1568 | -
rxn07579 | H+ + NADH + (2E)-Octadecenoyl-[acp] → NAD + Stearoyl-[acyl-carrier protein] | cytosol | 1.3.1.9 | k141_24995_684_1568 | -
enoyl-[acyl-carrier-protein] reductase (NADH) (n-C12:1) | H+ + NADH + trans-3-cis-5-dodecenoyl-[acyl-carrier protein] ⇌ NAD + cis-dodec-5-enoyl-[acyl-carrier protein] | cytosol | 1.3.1.9 | k141_24995_684_1568 | -
enoyl-[acyl-carrier-protein] reductase (NADH) (n-C14:1) | H+ + NADH + trans-3-cis-7-myristoleoyl-[acyl-carrier protein] ⇌ NAD + Tetradecenoyl-ACP | cytosol | 1.3.1.9 | k141_24995_684_1568 | -
trans hexadecenoyl-[acp] reductase | H+ + NADH + (2E)-Hexadecenoyl-[acp] → NAD + Palmitoyl-ACP | cytosol | 1.3.1.9 | k141_24995_684_1568 | -
enoyl-[acyl-carrier-protein] reductase (NADH) (n-C16:1) | H+ + NADH + trans-3-cis-9-palmitoleoyl-[acyl-carrier protein] ⇌ NAD + Hexadecenoyl-ACP | cytosol | 1.3.1.9 | k141_24995_684_1568 | -
enoyl-[acyl-carrier-protein] reductase (NADH) (n-C18:1) | H+ + NADH + trans-3-cis-11-vacceoyl-[acyl-carrier protein] ⇌ NAD + Octadecenoyl-ACP | cytosol | 1.3.1.9 | k141_24995_684_1568 | -